Lactobacillus plantarum strain Nizo3894 (Tjmoutinho/Lactobacillus): Sphingolipid metabolism
Organism: Lactiplantibacillus plantarum
5 reactions and 4 genes.
The model file names no subsystems; reactions are grouped by the subsystem or pathway that their identifiers have in BiGG, VMH, KEGG or MetaCyc, so a group may be only a fragment of its pathway.

1. beta-D-Galactosyl-1,4-beta-D-glucosylceramide galactohydrolase (rxn11567_c), EC 3.2.1.23
   H2O + LacCer ⇌ Galactose + Glucocerebroside  (cytosol)
   Genes: 1590_._223_._peg_._2749

2. beta-D-Galactosyl-1,4-beta-D-glucosylceramide galactohydrolase (rxn02409_c), EC 3.2.1.23
   H2O + LacCer ⇌ beta D-Galactose + Glucocerebroside  (cytosol)
   Genes: 1590_._223_._peg_._2749

3. Sphingomyelin cholinephosphohydrolase (rxn01844_c), EC 3.1.4.12
   H2O + Sphingomyelin ⇌ H+ + Ceramide + Phosphocholine  (cytosol)
   Genes: 1590_._223_._peg_._2809

4. Acylneuraminyl hydrolase (rxn02821_c), EC 3.2.1.18
   Neu5Ac + Cerebroside ⇌ H2O + GM4  (cytosol)
   Genes: 1590_._223_._peg_._7

5. CDPcholine:sphingosine cholinephosphotransferase (rxn01414_c), EC 2.7.8.10
   CDPcholine + Sphingoid ⇌ CMP + H+ + Sphingosyl-phosphocholine  (cytosol)
   Genes: 1590_._223_._peg_._1204